One subsystem of 1965639.0 (lanl/friendlyNets), a genome-scale metabolic model of Gemmiger sp. An50: 6 reactions and 7 genes.
The model file names no subsystems; reactions are grouped by the subsystem or pathway that their identifiers have in BiGG, VMH, KEGG or MetaCyc, so a group may be only a fragment of its pathway.

- Malonyl-acp-methyl-ester + Malonyl-acyl-carrierprotein- <=> CO2 + ACP + 3-Ketoglutaryl-ACP-methyl-ester in the cytosol. 3-oxo-glutaryl-[acp] methyl ester synthase, encoded by WP_087182066.1.
- 3-Ketoglutaryl-ACP-methyl-ester + NADPH + H+ <=> 3-Hydroxyglutaryl-ACP-methyl-ester + NADP in the cytosol. 3-oxo-glutaryl-[acp] methyl ester reductase (EC 1.1.1.100), encoded by WP_087182067.1.
- 3-Hydroxyglutaryl-ACP-methyl-ester => Enoylglutaryl-ACP-methyl-esters + H2O in the cytosol. RXN-11477 (EC 4.2.1.59), encoded by WP_087182065.1.
- 3-Ketopimeloyl-ACP-methyl-esters + NADPH + H+ <=> NADP + 3-hydroxypimeloyl-ACP-methyl-esters in the cytosol. 3-oxo-pimeloyl-[acp] methyl ester reductase (EC 1.1.1.100), encoded by WP_087181136.1 or WP_162613450.1 or WP_087182067.1.
- 3-hydroxypimeloyl-ACP-methyl-esters => Enoylpimeloyl-ACP-methyl-esters + H2O in the cytosol. RXN-11481 (EC 4.2.1.59), encoded by WP_087182065.1.
- 2 S-Adenosyl-L-methionine + L-Cysteine + Dethiobiotin => L-Alanine + 2 L-Methionine + BIOT + 2 5'-Deoxyadenosine in the cytosol. biotin synthase (EC 2.8.1.6), encoded by WP_087182813.1 or WP_087181172.1.

Genes: WP_087182067.1, WP_087182065.1, WP_087182066.1, WP_087181136.1, WP_162613450.1, WP_087182813.1, WP_087181172.1

Subsystem: biotin biosynthesis I